Pentose and glucuronate interconversions in Corynebacterium sp. KPL1859
Subsystem of 1203566.0 (lanl/friendlyNets), a genome-scale metabolic model of Corynebacterium sp. KPL1859. It holds 6 reactions and 6 genes.
The model file names no subsystems; reactions are grouped by the subsystem or pathway that their identifiers have in BiGG, VMH, KEGG or MetaCyc, so a group may be only a fragment of its pathway.

- D-Ribulose + ATP => ADP + H+ + D-Ribulose5-phosphate in the cytosol. ATP:D-ribulose 5-phosphotransferase (EC 2.7.1.16, 2.7.1.47), encoded by ERS80552.1.
- UTP + Glucose-1-phosphate => PPi + UDP-glucose in the cytosol. UTP:alpha-D-glucose-1-phosphate uridylyltransferase (EC 2.7.7.9), encoded by ERS76470.1.
- UDP-glucose + H2O + 2 NAD <=> UDPglucuronate + 2 NADH + 3 H+ in the cytosol. UDP-glucose:NAD+ 6-oxidoreductase (EC 1.1.1.22), encoded by ERS79969.1.
- L-Ribulose + ATP => ADP + H+ + L-ribulose-5-phosphate in the cytosol. ATP:L-ribulose 5-phosphotransferase (EC 2.7.1.16), encoded by ERS80552.1.
- L-ribulose-5-phosphate <=> D-Xylulose5-phosphate in the cytosol. L-ribulose-5-phosphate 4-epimerase (EC 5.1.3.4), encoded by ERS80551.1.
- L-Lyxitol + NADP <=> L-Arabinose + NADPH + H+ in the cytosol. L-Arabitol:NADP+ 1-oxidoreductase (EC 1.1.1.21), encoded by ERS80351.1 or ERS76657.1.

Genes: ERS79969.1, ERS80551.1, ERS80552.1, ERS76470.1, ERS80351.1, ERS76657.1